Cysteine degradation II in Homo sapiens
Subsystem of S1SBMLmodel (Benjamin-Reyes-S/MitoCore-curation-workflow), a genome-scale metabolic model of Homo sapiens. It holds 10 reactions and 4 genes.

1. MCPST Hydrogen cyanide + Mercaptopyruvate --> Thiocyanate + Pyruvate, EC 2.8.1.2
   Cyanide ion [cytosol] + Mercaptopyruvate [cytosol] + 0.000213675 Pseudo-metabolite of protein ENSG00000128309 [sMOMENT] + 0.00708932 prot_pool pseudometabolite for unmeasured proteins [autoPACMEN] -> H [cytosol] + Pyruvate [cytosol] + Thiocyanate [cytosol]
   Genes: MPST

2. MCPSTm MitoCore Hydrogen cyanide + Mercaptopyruvate --> Thiocyanate + Pyruvate, EC 2.8.1.2
   Cyanide ion [mitochondrion] + Mercaptopyruvate [mitochondrion] + 0.000213675 Pseudo-metabolite of protein ENSG00000128309 [sMOMENT] + 0.00708932 prot_pool pseudometabolite for unmeasured proteins [autoPACMEN] -> H [mitochondrion] + Pyruvate [mitochondrion] + Thiocyanate [mitochondrion]
   Genes: MPST

3. r0595m MitoCore Mercaptopyruvate + Sulfite --> Thiosulfate + Pyruvate, EC 2.8.1.2
   H [mitochondrion] + Sulfite [mitochondrion] + Mercaptopyruvate [mitochondrion] + 0.000213675 Pseudo-metabolite of protein ENSG00000128309 [sMOMENT] + 0.00708932 prot_pool pseudometabolite for unmeasured proteins [autoPACMEN] -> Pyruvate [mitochondrion] + Thiosulfate [mitochondrion]
   Genes: MPST

4. r0595B MitoCore Mercaptopyruvate + Sulfite --> Thiosulfate + Pyruvate, EC 2.8.1.2
   H [cytosol] + Sulfite [cytosol] + Mercaptopyruvate [cytosol] + 0.000213675 Pseudo-metabolite of protein ENSG00000128309 [sMOMENT] + 0.00708932 prot_pool pseudometabolite for unmeasured proteins [autoPACMEN] -> Pyruvate [cytosol] + Thiosulfate [cytosol]
   Genes: MPST

5. CYSTA L-Cysteine + 2-Oxoglutarate --> Mercaptopyruvate + Glutamate, EC 2.6.1.1
   2-Oxoglutarate [cytosol] + L-Cysteine [cytosol] + 1.87688e-06 Pseudo-metabolite of protein ENSG00000120053 [sMOMENT] + 8.68018e-05 prot_pool pseudometabolite for unmeasured proteins [autoPACMEN] -> L-Glutamate [cytosol] + Mercaptopyruvate [cytosol]
   Genes: GOT1

6. CYSTA L-Cysteine + 2-Oxoglutarate --> Mercaptopyruvate + Glutamate, EC 2.6.1.1
   L-Glutamate [cytosol] + Mercaptopyruvate [cytosol] + 4.96919e-06 Pseudo-metabolite of protein ENSG00000120053 [sMOMENT] + 0.000229815 prot_pool pseudometabolite for unmeasured proteins [autoPACMEN] -> 2-Oxoglutarate [cytosol] + L-Cysteine [cytosol]
   Genes: GOT1

7. MCLOR 3-Mercaptolactate + NAD+ --> Mercaptopyruvate + NADH + H+, EC 1.1.1.27
   H [cytosol] + NADH [cytosol] + Mercaptopyruvate [cytosol] + 1.87308e-06 Pseudo-metabolite of protein ENSG00000111716 [sMOMENT] + 6.86259e-05 prot_pool pseudometabolite for unmeasured proteins [autoPACMEN] -> NAD [cytosol] + 3-Mercaptolactate [cytosol]
   Genes: LDHB

8. MCLOR 3-Mercaptolactate + NAD+ --> Mercaptopyruvate + NADH + H+, EC 1.1.1.27
   NAD [cytosol] + 3-Mercaptolactate [cytosol] + 1.87308e-06 Pseudo-metabolite of protein ENSG00000111716 [sMOMENT] + 6.86259e-05 prot_pool pseudometabolite for unmeasured proteins [autoPACMEN] -> H [cytosol] + NADH [cytosol] + Mercaptopyruvate [cytosol]
   Genes: LDHB

9. CYSTAm L-Cysteine + 2-Oxoglutarate --> Mercaptopyruvate + Glutamate, EC 2.6.1.1
   2-Oxoglutarate [mitochondrion] + L-Cysteine [mitochondrion] + 1.87688e-06 Pseudo-metabolite of protein ENSG00000125166 [sMOMENT] + 8.91854e-05 prot_pool pseudometabolite for unmeasured proteins [autoPACMEN] -> L-Glutamate [mitochondrion] + Mercaptopyruvate [mitochondrion]
   Genes: GOT2

10. CYSTAm L-Cysteine + 2-Oxoglutarate --> Mercaptopyruvate + Glutamate, EC 2.6.1.1
   L-Glutamate [mitochondrion] + Mercaptopyruvate [mitochondrion] + 4.96919e-06 Pseudo-metabolite of protein ENSG00000125166 [sMOMENT] + 0.000236126 prot_pool pseudometabolite for unmeasured proteins [autoPACMEN] -> 2-Oxoglutarate [mitochondrion] + L-Cysteine [mitochondrion]
   Genes: GOT2